One subsystem of AAA044O16 (joshamilton/Hamilton_acI_2017), a genome-scale metabolic model of an organism or community that the file does not name: 11 reactions and 9 genes.
The model file names no subsystems; reactions are grouped by the subsystem or pathway that their identifiers have in BiGG, VMH, KEGG or MetaCyc, so a group may be only a fragment of its pathway.

- O-Acetyl-L-serine => Acetate + L-Cysteine in the cytosol. O3-Acetyl-L-serine acetate-lyase (adding hydrogen sulfide) (EC 2.5.1.47, 2.5.1.65), encoded by AAA044O16_CDS_1880.
- L-Cysteine + O-Acetyl-L-homoserine <=> Acetate + Cystathionine in the cytosol. O-Acetyl-L-homoserine succinate-lyase (adding cysteine) (EC 2.5.1.48), encoded by AAA044O16_CDS_2454.
- L-Homoserine => O-Acetyl-L-homoserine in the cytosol. Acetyl-CoA:L-homoserine O-acetyltransferase (EC 2.3.1.31), encoded by AAA044O16_CDS_2353.
- H2S2O3 + O-Acetyl-L-homoserine + trdrd => Acetate + Homocysteine + trdox in the cytosol. O-Acetyl-L-homoserine acetate-lyase (adding methanethiol), encoded by AAA044O16_CDS_1888 or AAA044O16_CDS_2116.
- Homocysteine <=> L-Methionine in the cytosol. 5-Methyltetrahydrofolate:L-homocysteine S-methyltransferase (EC 2.1.1.13), encoded by AAA044O16_CDS_1509.
- ATP + L-Methionine => S-Adenosyl-L-methionine in the cytosol. ATP:L-methione S-adenosyltransferase (EC 2.5.1.6), encoded by AAA044O16_CDS_1534.
- L-Methionine + trdox <=> L-Methionine S-oxide + trdrd in the cytosol. L-methionine:oxidized-thioredoxin S-oxidoreductase (EC 1.8.4.13, 1.8.4.14), encoded by AAA044O16_CDS_2460.
- S-Adenosyl-homocysteine <=> Homocysteine + Adenosine in the cytosol. S-Adenosyl-L-homocysteine hydrolase (EC 3.3.1.1), encoded by AAA044O16_CDS_2472.
- O-Acetyl-L-homoserine => Acetate + Homocysteine in the cytosol. O-Acetyl-L-homoserine acetate-lyase (adding methanethiol) (EC 2.5.1.49, 4.2.99.10), encoded by AAA044O16_CDS_1888 or AAA044O16_CDS_2116.
- O-Succinyl-L-homoserine => Succinate + 2-Oxobutyrate in the cytosol. O-Succinyl-L-homoserine succinate-lyase (adding cysteine) (EC 2.5.1.48, 4.3.1.-), encoded by AAA044O16_CDS_2454.
- O-Succinyl-L-homoserine => Succinate + Homocysteine in the cytosol. O-Succinyl-L-homoserine succinate-lyase (adding cysteine) (EC 2.5.1.-, 2.5.1.48), encoded by AAA044O16_CDS_1888 or AAA044O16_CDS_2116.

Genes: AAA044O16_CDS_1888, AAA044O16_CDS_2116, AAA044O16_CDS_2454, AAA044O16_CDS_1880, AAA044O16_CDS_1509, AAA044O16_CDS_2353, AAA044O16_CDS_1534, AAA044O16_CDS_2472, AAA044O16_CDS_2460

Subsystem: Cysteine and methionine metabolism